One subsystem of KBase model GCF_000328705.1, a genome-scale metabolic model of Saccharothrix espanaensis DSM 44229: 36 reactions and 114 genes.
The model file names no subsystems; reactions are grouped by the subsystem or pathway that their identifiers have in BiGG, VMH, KEGG or MetaCyc, so a group may be only a fragment of its pathway.

reaction | equation | compartment | EC | gene rule | PMID
Butyryl-[acyl-carrier protein]:malonyl-CoA C-acyltransferase(decarboxylating, oxoacyl- and enoyl-reducing and thioester-hydrolysing) | NADPH + 2 H+ + But-2-enoyl-[acyl-carrier protein] → NADP + Butyryl-ACP | cytosol | 1.3.1.10 | BN6_RS39835 and BN6_RS29730 | -
butyryl-[acyl-carrier protein]:malonyl-[acyl-carrier-protein] C-acyltransferase (decarboxylating) | Butyryl-ACP + Malonyl-acyl-carrierprotein- → CO2 + 3-Oxohexanoyl-[acp] + ACP | cytosol | 2.3.1.179, 2.3.1.180, 2.3.1.41 | BN6_RS07715 and BN6_RS18560 and BN6_RS07725 and BN6_RS42960 and BN6_RS10410 and BN6_RS15685 and BN6_RS10345 and BN6_RS15700 and BN6_RS22265 and BN6_RS10350 and BN6_RS16235 | -
(3R)-3-Hydroxyhexanoyl-[acyl-carrier-protein]:NADP+ oxidoreductase | NADP + D-3-Hydroxyhexanoyl-[acp] ⇌ NADPH + 3-Oxohexanoyl-[acp] | cytosol | 1.1.1.100, 2.3.1.85, 2.3.1.86 | BN6_RS22920 and BN6_RS28525 and BN6_RS42155 and BN6_RS40800 and BN6_RS10370 and BN6_RS05315 and BN6_RS26790 and BN6_RS33720 and BN6_RS17885 and BN6_RS09520 and BN6_RS29430 and BN6_RS15715 and BN6_RS31160 and BN6_RS09490 and BN6_RS00715 and BN6_RS24485 and BN6_RS40580 and BN6_RS25225 and BN6_RS17420 and BN6_RS16650 and BN6_RS04440 and BN6_RS09525 and BN6_RS20715 and BN6_RS23075 and BN6_RS24535 and BN6_RS24750 and BN6_RS24670 and BN6_RS40930 and BN6_RS34555 | -
[Acyl-carrier-protein] acetyltransferase | CoA + H+ + hexadecanoyl-acp ⇌ Palmitoyl-CoA + ACP | cytosol | - | BN6_RS22355 and BN6_RS22935 and BN6_RS16255 and BN6_RS22865 and BN6_RS22375 and BN6_RS16345 and BN6_RS26620 and BN6_RS22860 and BN6_RS17155 and BN6_RS19015 and BN6_RS23070 and BN6_RS18920 and BN6_RS23370 and BN6_RS07730 and BN6_RS42245 and BN6_RS23365 | -
Malonyl-CoA:[acyl-carrier-protein] S-malonyltransferase | H+ + Malonyl-CoA + ACP ⇌ CoA + Malonyl-acyl-carrierprotein- | cytosol | 2.3.1.39, 2.3.1.85, 2.3.1.86 | BN6_RS22355 and BN6_RS22935 and BN6_RS23370 and BN6_RS16255 and BN6_RS22865 and BN6_RS19015 and BN6_RS22375 and BN6_RS26620 and BN6_RS17155 and BN6_RS16345 and BN6_RS23070 and BN6_RS18920 and BN6_RS22860 and BN6_RS07730 and BN6_RS42245 and BN6_RS23365 | -
hexanoyl-[acyl-carrier protein]:malonyl-[acyl-carrier-protein] C-acyltransferase (decarboxylating) | H+ + Hexanoyl-ACP + Malonyl-acyl-carrierprotein- → CO2 + 3-oxooctanoyl-acp + ACP | cytosol | 2.3.1.179, 2.3.1.180, 2.3.1.41 | BN6_RS07715 and BN6_RS07725 and BN6_RS10410 and BN6_RS18560 and BN6_RS42960 and BN6_RS15685 and BN6_RS10345 and BN6_RS15700 and BN6_RS22265 and BN6_RS10350 and BN6_RS16235 | -
(3R)-3-Hydroxyoctanoyl-[acyl-carrier-protein]:NADP+ oxidoreductase | NADP + (R)-3-Hydroxyoctanoyl-[acyl-carrier protein] ⇌ NADPH + H+ + 3-oxooctanoyl-acp | cytosol | 1.1.1.100, 2.3.1.85, 2.3.1.86 | BN6_RS22920 and BN6_RS28525 and BN6_RS42155 and BN6_RS40800 and BN6_RS10370 and BN6_RS05315 and BN6_RS26790 and BN6_RS33720 and BN6_RS17885 and BN6_RS09520 and BN6_RS29430 and BN6_RS15715 and BN6_RS31160 and BN6_RS09490 and BN6_RS24485 and BN6_RS00715 and BN6_RS40580 and BN6_RS25225 and BN6_RS17420 and BN6_RS16650 and BN6_RS04440 and BN6_RS09525 and BN6_RS20715 and BN6_RS23075 and BN6_RS24535 and BN6_RS24750 and BN6_RS24670 and BN6_RS40930 and BN6_RS34555 | -
acetyl-CoA:[acyl-carrier-protein] S-acetyltransferase | Acetyl-CoA + ACP ⇌ CoA + Acetyl-ACP | cytosol | 2.3.1.179, 2.3.1.180, 2.3.1.38 | BN6_RS07715 and BN6_RS18560 and BN6_RS07725 and BN6_RS42960 and BN6_RS10410 and BN6_RS15685 and BN6_RS10345 and BN6_RS15700 and BN6_RS22265 and BN6_RS10350 and BN6_RS16235 | -
Acyl-[acyl-carrier-protein]:malonyl-[acyl-carrier-protein] C-acyltransferase (decarboxylating) | Malonyl-acyl-carrierprotein- + Acetyl-ACP → CO2 + Acetoacetyl-ACP + ACP | cytosol | 2.3.1.179, 2.3.1.180, 2.3.1.41 | BN6_RS07715 and BN6_RS18560 and BN6_RS10410 and BN6_RS42960 and BN6_RS07725 and BN6_RS15685 and BN6_RS10345 and BN6_RS15700 and BN6_RS22265 and BN6_RS10350 and BN6_RS16235 | -
(3R)-3-Hydroxybutanoyl-[acyl-carrier protein]:NADP+ oxidoreductase | NADP + (R)-3-Hydroxybutanoyl-[acyl-carrier protein] ⇌ NADPH + Acetoacetyl-ACP | cytosol | 1.1.1.100, 2.3.1.85, 2.3.1.86 | BN6_RS22920 and BN6_RS28525 and BN6_RS42155 and BN6_RS40800 and BN6_RS10370 and BN6_RS05315 and BN6_RS26790 and BN6_RS33720 and BN6_RS17885 and BN6_RS09520 and BN6_RS29430 and BN6_RS15715 and BN6_RS31160 and BN6_RS09490 and BN6_RS00715 and BN6_RS24485 and BN6_RS40580 and BN6_RS25225 and BN6_RS17420 and BN6_RS16650 and BN6_RS04440 and BN6_RS09525 and BN6_RS20715 and BN6_RS23075 and BN6_RS24535 and BN6_RS24750 and BN6_RS24670 and BN6_RS40930 and BN6_RS34555 | -
fatty-acyl-ACP synthase (n-C14:0ACP), mitochondrial | H2O + 2 NADP + CO2 + Myristoyl-ACP + ACP → 2 NADPH + 2 H+ + Dodecanoyl-ACP + Malonyl-acyl-carrierprotein- | cytosol | - | - | -
dodecanoyl-[acyl-carrier-protein]:malonyl-[acyl-carrier-protein] C-acyltransferase (decarboxylating) | Dodecanoyl-ACP + Malonyl-acyl-carrierprotein- → CO2 + 3-oxotetradecanoyl-acp + ACP | cytosol | 2.3.1.179, 2.3.1.180, 2.3.1.41 | BN6_RS07715 and BN6_RS18560 and BN6_RS07725 and BN6_RS42960 and BN6_RS10410 and BN6_RS15685 and BN6_RS10345 and BN6_RS15700 and BN6_RS22265 and BN6_RS10350 and BN6_RS16235 | -
(3R)-3-Hydroxytetradecanoyl-[acyl-carrier-protein]:NADP+ oxidoreductase | NADP + HMA ⇌ NADPH + 3-oxotetradecanoyl-acp | cytosol | 1.1.1.100, 2.3.1.85, 2.3.1.86 | BN6_RS22920 and BN6_RS28525 and BN6_RS42155 and BN6_RS40800 and BN6_RS10370 and BN6_RS05315 and BN6_RS26790 and BN6_RS33720 and BN6_RS17885 and BN6_RS09520 and BN6_RS29430 and BN6_RS15715 and BN6_RS31160 and BN6_RS09490 and BN6_RS00715 and BN6_RS24485 and BN6_RS40580 and BN6_RS25225 and BN6_RS17420 and BN6_RS16650 and BN6_RS04440 and BN6_RS09525 and BN6_RS20715 and BN6_RS23075 and BN6_RS24535 and BN6_RS24750 and BN6_RS24670 and BN6_RS40930 and BN6_RS34555 | -
Decanoyl-[acyl-carrier protein]:malonyl-[acyl-carrier-protein] C-acyltransferase (decarboxylating) | Decanoyl-ACP + Malonyl-acyl-carrierprotein- → CO2 + 3-oxododecanoyl-acp + ACP | cytosol | 2.3.1.179, 2.3.1.180, 2.3.1.41 | BN6_RS07715 and BN6_RS07725 and BN6_RS10410 and BN6_RS42960 and BN6_RS18560 and BN6_RS15685 and BN6_RS10345 and BN6_RS15700 and BN6_RS22265 and BN6_RS10350 and BN6_RS16235 | -
(3R)-3-Hydroxydodecanoyl-[acyl-carrier-protein]:NADP+ oxidoreductase | NADP + D-3-Hydroxydodecanoyl-[acp] ⇌ NADPH + 3-oxododecanoyl-acp | cytosol | 1.1.1.100, 2.3.1.85, 2.3.1.86 | BN6_RS22920 and BN6_RS28525 and BN6_RS42155 and BN6_RS40800 and BN6_RS10370 and BN6_RS05315 and BN6_RS26790 and BN6_RS33720 and BN6_RS17885 and BN6_RS09520 and BN6_RS29430 and BN6_RS15715 and BN6_RS31160 and BN6_RS09490 and BN6_RS00715 and BN6_RS24485 and BN6_RS40580 and BN6_RS25225 and BN6_RS17420 and BN6_RS16650 and BN6_RS04440 and BN6_RS09525 and BN6_RS20715 and BN6_RS23075 and BN6_RS24535 and BN6_RS24750 and BN6_RS24670 and BN6_RS40930 and BN6_RS34555 | -
Tetradecanoyl-[acyl-carrier protein]:malonyl-[acyl-carrier-protein] C-acyltransferase (decarboxylating) | Myristoyl-ACP + Malonyl-acyl-carrierprotein- → CO2 + 3-oxohexadecanoyl-acp + ACP | cytosol | 2.3.1.179, 2.3.1.180, 2.3.1.41 | BN6_RS07715 and BN6_RS07725 and BN6_RS10410 and BN6_RS42960 and BN6_RS18560 and BN6_RS15685 and BN6_RS10345 and BN6_RS15700 and BN6_RS22265 and BN6_RS10350 and BN6_RS16235 | -
(3R)-3-Hydroxypalmitoyl-[acyl-carrier-protein]:NADP+ oxidoreductase | NADP + R-3-hydroxypalmitoyl-acyl-carrierprotein- ⇌ NADPH + 3-oxohexadecanoyl-acp | cytosol | 1.1.1.100, 2.3.1.85, 2.3.1.86 | BN6_RS22920 and BN6_RS28525 and BN6_RS42155 and BN6_RS40800 and BN6_RS10370 and BN6_RS05315 and BN6_RS26790 and BN6_RS33720 and BN6_RS17885 and BN6_RS09520 and BN6_RS29430 and BN6_RS15715 and BN6_RS31160 and BN6_RS09490 and BN6_RS00715 and BN6_RS24485 and BN6_RS40580 and BN6_RS25225 and BN6_RS17420 and BN6_RS16650 and BN6_RS04440 and BN6_RS09525 and BN6_RS20715 and BN6_RS23075 and BN6_RS24535 and BN6_RS24750 and BN6_RS24670 and BN6_RS40930 and BN6_RS34555 | -
Octanoyl-[acyl-carrier protein]:malonyl-[acyl-carrier-protein] C-acyltransferase (decarboxylating) | Octanoyl-ACP + Malonyl-acyl-carrierprotein- → CO2 + 3-oxodecanoyl-acp + ACP | cytosol | 2.3.1.179, 2.3.1.180, 2.3.1.41 | BN6_RS07715 and BN6_RS18560 and BN6_RS10410 and BN6_RS42960 and BN6_RS07725 and BN6_RS15685 and BN6_RS10345 and BN6_RS15700 and BN6_RS22265 and BN6_RS10350 and BN6_RS16235 | -
(3R)-3-Hydroxydecanoyl-[acyl-carrier-protein]:NADP+ oxidoreductase | NADP + (R)-3-Hydroxydecanoyl-[acyl-carrier protein] ⇌ NADPH + H+ + 3-oxodecanoyl-acp | cytosol | 1.1.1.100, 2.3.1.85, 2.3.1.86 | BN6_RS22920 and BN6_RS28525 and BN6_RS42155 and BN6_RS40800 and BN6_RS10370 and BN6_RS05315 and BN6_RS26790 and BN6_RS33720 and BN6_RS17885 and BN6_RS09520 and BN6_RS29430 and BN6_RS15715 and BN6_RS31160 and BN6_RS09490 and BN6_RS00715 and BN6_RS24485 and BN6_RS40580 and BN6_RS25225 and BN6_RS17420 and BN6_RS16650 and BN6_RS04440 and BN6_RS09525 and BN6_RS20715 and BN6_RS23075 and BN6_RS24535 and BN6_RS24750 and BN6_RS24670 and BN6_RS40930 and BN6_RS34555 | -
biotin-carboxyl-carrier-protein:carbon-dioxide ligase (ADP-forming) | ATP + H2CO3 + Holo-[carboxylase] ⇌ ADP + Phosphate + H+ + Carboxybiotin-carboxyl-carrier protein | cytosol | 6.3.4.14 | BN6_RS26505 and BN6_RS23385 and BN6_RS37110 | -
Dodecanoyl-[acyl-carrier protein]:malonyl-CoA C-acyltransferase(decarboxylating, oxoacyl- and enoyl-reducing) | NADH + 2 H+ + (2E)-Dodecenoyl-[acp] → NAD + Dodecanoyl-ACP | cytosol | 1.3.1.9, 2.3.1.86 | BN6_RS15185 | -
Tetradecanoyl-[acyl-carrier protein]:malonyl-CoA C-acyltransferase(decarboxylating, oxoacyl- and enoyl-reducing and thioester-hydrolysing) | NADPH + 2 H+ + (2E)-Tetradecenoyl-[acp] → NADP + Myristoyl-ACP | cytosol | 1.3.1.10, 2.3.1.85 | BN6_RS39835 and BN6_RS29730 | -
Decanoyl-[acyl-carrier protein]:malonyl-CoA C-acyltransferase(decarboxylating, oxoacyl- and enoyl-reducing) | NADH + 2 H+ + (2E)-Decenoyl-[acp] → NAD + Decanoyl-ACP | cytosol | 1.3.1.9, 2.3.1.86 | BN6_RS15185 | -
Decanoyl-[acyl-carrier protein]:malonyl-CoA C-acyltransferase(decarboxylating, oxoacyl- and enoyl-reducing and thioester-hydrolysing) | NADPH + 2 H+ + (2E)-Decenoyl-[acp] → NADP + Decanoyl-ACP | cytosol | 1.3.1.10, 2.3.1.85 | BN6_RS39835 and BN6_RS29730 | -
Butyryl-[acyl-carrier protein]:malonyl-CoA C-acyltransferase(decarboxylating, oxoacyl- and enoyl-reducing) | NADH + 2 H+ + But-2-enoyl-[acyl-carrier protein] → NAD + Butyryl-ACP | cytosol | 1.3.1.9, 2.3.1.86 | BN6_RS15185 | -
rxn07579 | NADH + H+ + (2E)-Octadecenoyl-[acp] ⇌ NAD + Stearoyl-[acyl-carrier protein] | cytosol | 1.3.1.-, 1.3.1.9 | BN6_RS15185 | -
fatty-acid--CoA ligase (hexadecenoate), peroxisomal | ATP + CoA + hexadecenoate → PPi + AMP + Hexadecenoyl-CoA | cytosol | - | BN6_RS26625 and BN6_RS24835 and BN6_RS08035 and BN6_RS30740 and BN6_RS23185 and BN6_RS11665 and BN6_RS26600 and BN6_RS00720 and BN6_RS22280 and BN6_RS13050 and BN6_RS23475 and BN6_RS23470 and BN6_RS15090 and BN6_RS38080 and BN6_RS10435 and BN6_RS27280 and BN6_RS17410 and BN6_RS39150 and BN6_RS11095 and BN6_RS18210 and BN6_RS26605 and BN6_RS18885 and BN6_RS23160 and BN6_RS23060 and BN6_RS03490 and BN6_RS39275 and BN6_RS06190 and BN6_RS24300 and BN6_RS27370 and BN6_RS30760 and BN6_RS24305 and BN6_RS15855 and BN6_RS17185 and BN6_RS22385 and BN6_RS17195 and BN6_RS27265 and BN6_RS23150 and BN6_RS27400 and BN6_RS18890 and BN6_RS27385 and BN6_RS23170 and BN6_RS10385 and BN6_RS30980 and BN6_RS10395 and BN6_RS19350 and BN6_RS21290 and BN6_RS22075 and BN6_RS23175 and BN6_RS18545 and BN6_RS10880 and BN6_RS23400 and BN6_RS15800 | -
Hexanoyl-[acyl-carrier protein]:oxoacyl- and enoyl-reducing and thioester-hydrolysing) | NADPH + H+ + (2E)-Hexenoyl-[acp] → NADP + Hexanoyl-ACP | cytosol | 1.3.1.10, 1.3.1.39, 2.3.1.85 | BN6_RS39835 and BN6_RS29730 | -
Octanoyl-[acyl-carrier protein]:malonyl-CoA C-acyltransferase(decarboxylating, oxoacyl- and enoyl-reducing) | NADH + H+ + (2E)-Octenoyl-[acp] → NAD + Octanoyl-ACP | cytosol | 1.3.1.9, 2.3.1.86 | BN6_RS15185 | -
Palmitate:CoA ligase (AMP-forming) | ATP + CoA + Palmitate → PPi + AMP + H+ + Palmitoyl-CoA | cytosol | 6.2.1.3 | BN6_RS26625 and BN6_RS24835 and BN6_RS08035 and BN6_RS23185 and BN6_RS30740 and BN6_RS11665 and BN6_RS00720 and BN6_RS26600 and BN6_RS22280 and BN6_RS13050 and BN6_RS23475 and BN6_RS23470 and BN6_RS15090 and BN6_RS38080 and BN6_RS10435 and BN6_RS27280 and BN6_RS17410 and BN6_RS39150 and BN6_RS11095 and BN6_RS18210 and BN6_RS26605 and BN6_RS18885 and BN6_RS23160 and BN6_RS23060 and BN6_RS03490 and BN6_RS39275 and BN6_RS06190 and BN6_RS27370 and BN6_RS24300 and BN6_RS30760 and BN6_RS24305 and BN6_RS15855 and BN6_RS17185 and BN6_RS22385 and BN6_RS17195 and BN6_RS27265 and BN6_RS23150 and BN6_RS27385 and BN6_RS18890 and BN6_RS27400 and BN6_RS23170 and BN6_RS10385 and BN6_RS30980 and BN6_RS10395 and BN6_RS21290 and BN6_RS19350 and BN6_RS22075 and BN6_RS23175 and BN6_RS18545 and BN6_RS10880 and BN6_RS23400 and BN6_RS15800 | -
Hexadecanoyl-[acyl-carrier protein:malonyl-CoA C-acyltransferase(decarboxylating, oxoacyl- and enoyl-reducing and thioester-hydrolysing) | NADPH + H+ + (2E)-Hexadecenoyl-[acp] → NADP + hexadecanoyl-acp | cytosol | 1.3.1.10, 2.3.1.85 | BN6_RS39835 and BN6_RS29730 | -
Dodecanoyl-[acyl-carrier protein]: malonyl-CoA C-acyltransferase(decarboxylating, oxoacyl- and enoyl-reducing and thioester-hydrolysing) | NADPH + 2 H+ + (2E)-Dodecenoyl-[acp] → NADP + Dodecanoyl-ACP | cytosol | 1.3.1.10, 1.3.1.39, 2.3.1.85 | BN6_RS39835 and BN6_RS29730 | -
Hexadecanoyl-[acyl-carrier protein]:malonyl-CoA C-acyltransferase(decarboxylating, oxoacyl- and enoyl-reducing) | NADH + H+ + (2E)-Hexadecenoyl-[acp] → NAD + hexadecanoyl-acp | cytosol | 1.3.1.9, 2.3.1.86 | BN6_RS15185 | -
Tetradecanoyl-[acyl-carrier protein]:malonyl-CoA C-acyltransferase(decarboxylating, oxoacyl- and enoyl-reducing) | NADH + 2 H+ + (2E)-Tetradecenoyl-[acp] → NAD + Myristoyl-ACP | cytosol | 1.3.1.9, 2.3.1.86 | BN6_RS15185 | -
Octanoyl-[acyl-carrier protein]:malonyl-CoA C-acyltransferase(decarboxylating, oxoacyl- and enoyl-reducing and thioester-hydrolysing) | NADPH + H+ + (2E)-Octenoyl-[acp] → NADP + Octanoyl-ACP | cytosol | 1.3.1.10, 1.3.1.39, 2.3.1.85 | BN6_RS39835 and BN6_RS29730 | -
Hexanoyl-[acyl-carrier protein]:malonyl-CoA C-acyltransferase(decarboxylating, oxoacyl- and enoyl-reducing) | NADH + H+ + (2E)-Hexenoyl-[acp] → NAD + Hexanoyl-ACP | cytosol | 1.3.1.9, 2.3.1.86 | BN6_RS15185 | -

Subsystem: Fatty acid biosynthesis